Cyanoamino acid metabolism in an organism or community that the file does not name
Subsystem of 1496.3070.PATRIC.KEGGprot.bhi (csbl/cdifficile_diet_interactions), a genome-scale metabolic model of an organism or community that the file does not name. It holds 5 reactions and 5 genes.
The model file names no subsystems; reactions are grouped by the subsystem or pathway that their identifiers have in BiGG, VMH, KEGG or MetaCyc, so a group may be only a fragment of its pathway.
Identifiers like lrs:PX52LOC_04805 are KEGG genes, often of other species, which seem to stand in for this genome's matching genes.

1. alpha-Aminopropiononitrile aminohydrolase, EC 3.5.5.1
   alpha-Aminopropiononitrile + 2 H2O + H+ <=> D-Alanine + NH3  (cytosol)
   Genes: lrs:PX52LOC_04805 or cdf:CD630_28420

2. gamma-Amino-gamma-cyanobutanoate aminohydrolase, EC 3.5.5.1
   4-Amino-4-cyanobutanoic acid + 2 H2O <=> NH3 + D-Glutamate  (cytosol)
   Genes: lrs:PX52LOC_04805 or cdf:CD630_28420

3. (R)-Prunasin beta-D-glucohydrolase, EC 3.2.1.118
   H2O + (R)-Prunasin <=> Mandelonitrile + ALPHA-D-GLUCOSE  (cytosol)
   Genes: noa:BKM31_32915 or now:GBF35_11770

4. amygdalin beta-glucosidase, EC 3.2.1.117
   (R)-Prunasin + ALPHA-D-GLUCOSE <=> (R)-Amygdalin + H2O  (cytosol)
   Genes: noa:BKM31_32915 or now:GBF35_11770

5. (5-Glutamyl)-peptide:amino-acid 5-glutamyltransferase, EC 2.3.2.2
   L-3-Cyanoalanine + L-Glutamate <=> gamma-Glutamyl-beta-cyanoalanine + H2O  (cytosol)
   Genes: cdf:CD630_15340

Genes: lrs:PX52LOC_04805, cdf:CD630_28420, noa:BKM31_32915, now:GBF35_11770, cdf:CD630_15340